One subsystem of output_orthofinder_from_HS (PaulineGHG/aucomana), a genome-scale metabolic model of an organism or community that the file does not name: 4 reactions and 10 genes.

- (S)-malate <=> H2O + fumarate in the cytosol. fumarate hydratase, encoded by (c5127) or (c2003) or (c2004).
- an electron-transfer quinone + succinate <=> an electron-transfer quinol + fumarate in the cytosol. fumarate reductase, iron-sulfur protein, encoded by (c5242) or (c0802) or (c5241).
- (S)-malate + NAD+ <=> oxaloacetate + NADH + H+ in the cytosol. malate dehydrogenase (oxaloacetate-decarboxylating), encoded by (c3991) or (c0885) or (c1912).
- oxaloacetate + ATP => ADP + CO2 + phosphoenolpyruvate in the cytosol. phosphoenolpyruvate carboxykinase (ATP), encoded by c4176.

Genes: c5127, c2003, c2004, c3991, c0885, c1912, c4176, c5242, c0802, c5241

Subsystem: superpathway of glyoxylate cycle and fatty acid degradation